Carbon fixation in photosynthetic organisms in an organism or community that the file does not name
Subsystem of gapfilled_cpd00042_c0 (C-CoMP-STC/GEM-mit1002), a genome-scale metabolic model of an organism or community that the file does not name. It holds 4 reactions and 3 genes.
The model file names no subsystems; reactions are grouped by the subsystem or pathway that their identifiers have in BiGG, VMH, KEGG or MetaCyc, so a group may be only a fragment of its pathway.

1. ATP:D-ribulose-5-phosphate 1-phosphotransferase, EC 2.7.1.19
   ATP + D-Ribulose5-phosphate -> ADP + H+ + D-Ribulose 1,5-bisphosphate  (cytosol)
   Genes: 3845

2. Sedoheptulose 1,7-bisphosphate D-glyceraldehyde-3-phosphate-lyase, EC 4.1.2.-, 4.1.2.13
   Sedoheptulose 1,7-bisphosphate <-> Glycerone-phosphate + D-Erythrose4-phosphate  (cytosol)
   Genes: 842

3. D-Fructose 6-phosphate:D-glyceraldehyde-3-phosphate glycolaldehyde transferase, EC 2.2.1.1
   D-fructose-6-phosphate + Glyceraldehyde3-phosphate <-> D-Xylulose5-phosphate + D-Erythrose4-phosphate  (cytosol)
   Genes: 839

4. D-fructose-6-phosphate D-erythrose-4-phosphate-lyase (adding phosphate, acetyl-phosphate-forming), EC 4.1.2.22
   Phosphate + 6-O-phosphonato-beta-D-fructofuranose -> H2O + Acetylphosphate + D-Erythrose4-phosphate  (cytosol)

Genes: 3845, 842, 839